AGORA2 Bacteroides fragilis CL07T00C01: Taurine and hypotaurine metabolism
Organism: Bacteroides fragilis CL07T00C01
3 reactions and 3 genes.

- L-cysteate(1-) + H+ => CO2 + Taurine in the cytosol. 3-Sulfoalanine Carboxy-Lyase (EC 4.1.1.15, 4.1.1.29), encoded by WP_005783873.1.
- 2-Oxoglutarate + Taurine <=> L-glutamate + Sulfoacetaldehyde in the cytosol. Taurine:2-oxoglutarate aminotransferase, encoded by WP_005793443.1.
- L-arginine + Taurine <=> Ornithine + Taurocyamine in the cytosol. L-arginine:taurine amidinotransferase, encoded by HMPREF1055_RS01825.

Genes: WP_005783873.1, WP_005793443.1, HMPREF1055_RS01825